KBase model GCF_001046955.1: Transport, Inner Membrane
Organism: Marinovum algicola DG 898
30 reactions and 122 genes.
The model file names no subsystems; reactions are grouped by the subsystem or pathway that their identifiers have in BiGG, VMH, KEGG or MetaCyc, so a group may be only a fragment of its pathway.

- Urea [extracellular space] <-> Urea [cytosol]. Urea transport via facilitate diffusion, encoded by MALG_RS21385.
- H2O [cytosol] + ATP [cytosol] + Xylose [extracellular space] -> ADP [cytosol] + Phosphate [cytosol] + H+ [cytosol] + Xylose [cytosol]. D-xylose transport via ABC system, encoded by MALG_RS21210 and MALG_RS01205.
- H2O [cytosol] + ATP [cytosol] + Cbl [extracellular space] -> ADP [cytosol] + Phosphate [cytosol] + H+ [cytosol] + Cbl [cytosol]. Cob(1)alamin transport via ABC system (EC 3.6.3.33), encoded by MALG_RS05165 and MALG_RS05160 and MALG_RS05155.
- H2O [cytosol] + ATP [cytosol] + Glycerol-3-phosphate [extracellular space] -> ADP [cytosol] + Phosphate [cytosol] + H+ [cytosol] + Glycerol-3-phosphate [cytosol]. ATP phosphohydrolase (glycerol-3-phosphate-importing) (EC 3.6.3.20, 7.6.2.j), encoded by (MALG_RS20610 and MALG_RS10530 and MALG_RS21495 and MALG_RS19260 and MALG_RS20680 and MALG_RS24235 and MALG_RS24605 and MALG_RS00770 and MALG_RS22545 and MALG_RS21930 and MALG_RS10270) or (MALG_RS23740 and MALG_RS20665 and MALG_RS03750) or (MALG_RS21915 and MALG_RS03980 and MALG_RS20675 and MALG_RS00760) or (MALG_RS00750 and MALG_RS20670 and MALG_RS21920 and MALG_RS00765 and MALG_RS10285).
- H2O [cytosol] + ATP [cytosol] + L-Leucine [extracellular space] -> ADP [cytosol] + Phosphate [cytosol] + H+ [cytosol] + L-Leucine [cytosol]. nonpolar-amino-acid-transporting ATPase (EC 3.6.3.22), encoded by (MALG_RS18505 and MALG_RS08635 and MALG_RS18565 and MALG_RS13010 and MALG_RS24125 and MALG_RS01435) or (MALG_RS24145 and MALG_RS08645) or (MALG_RS08625 and MALG_RS00475 and MALG_RS01445 and MALG_RS18930 and MALG_RS18495 and MALG_RS13000 and MALG_RS11820 and MALG_RS24135) or (MALG_RS00490 and MALG_RS13015 and MALG_RS18480 and MALG_RS08640) or (MALG_RS24140 and MALG_RS08630 and MALG_RS13005 and MALG_RS01440 and MALG_RS18935 and MALG_RS18490).
- L-Arginine [extracellular space] + Ornithine [cytosol] <-> L-Arginine [cytosol] + Ornithine [extracellular space]. arginine/ornithine antiporter, encoded by MALG_RS06535 and MALG_RS09280.
- H2O [cytosol] + ATP [cytosol] + L-Histidine [extracellular space] -> ADP [cytosol] + Phosphate [cytosol] + H+ [cytosol] + L-Histidine [cytosol]. ATP phosphohydrolase (polar-amino-acid-importing) (EC 3.6.3.21), encoded by MALG_RS08340 or (MALG_RS10795 and MALG_RS11305) or (MALG_RS08335 and MALG_RS10810).
- H2O [cytosol] + ATP [cytosol] + ethanesulfonate [extracellular space] -> ADP [cytosol] + Phosphate [cytosol] + H+ [cytosol] + ethanesulfonate [cytosol]. ethanesulfonate transport via ABC system, encoded by MALG_RS04635.
- H2O [cytosol] + ATP [cytosol] + Taurine [extracellular space] -> ADP [cytosol] + Phosphate [cytosol] + H+ [cytosol] + Taurine [cytosol]. ATP phosphohydrolase (taurine-importing) (EC 3.6.3.36, 3.A.1.17.-), encoded by MALG_RS04635 or MALG_RS23505 or MALG_RS02795 or MALG_RS02790 or MALG_RS02800.
- H2O [cytosol] + ATP [cytosol] + Spermidine [extracellular space] -> ADP [cytosol] + Phosphate [cytosol] + H+ [cytosol] + Spermidine [cytosol]. spermidine transport via ABC system (EC 3.6.3.31), encoded by MALG_RS06120 and MALG_RS16115 and MALG_RS06115 and MALG_RS21575 and MALG_RS06110 and MALG_RS06125 and MALG_RS16110 and MALG_RS21570 and MALG_RS21565 and MALG_RS16100 and MALG_RS21560 and MALG_RS23955.
- H2O [cytosol] + ATP [cytosol] + Putrescine [extracellular space] -> ADP [cytosol] + Phosphate [cytosol] + H+ [cytosol] + Putrescine [cytosol]. putrescine transport via ABC system (EC 3.6.3.31), encoded by MALG_RS06120 and MALG_RS16115 and MALG_RS06115 and MALG_RS21575 and MALG_RS06110 and MALG_RS06125 and MALG_RS16110 and MALG_RS21570 and MALG_RS21565 and MALG_RS16100 and MALG_RS21560 and MALG_RS23955.
- H2O [cytosol] + ATP [cytosol] + L-Arabinose [extracellular space] -> ADP [cytosol] + Phosphate [cytosol] + H+ [cytosol] + L-Arabinose [cytosol]. L-arabinose transport via ABC system, encoded by MALG_RS03975 or (MALG_RS21905 and MALG_RS19765) or MALG_RS21900 or MALG_RS21895.
- H2O [cytosol] + ATP [cytosol] + Amylotriose [extracellular space] -> ADP [cytosol] + Phosphate [cytosol] + H+ [cytosol] + Amylotriose [cytosol]. ATP phosphohydrolase (disaccharide-importing) (EC 3.6.3.18), encoded by MALG_RS03990 and MALG_RS19160 and MALG_RS21540 and MALG_RS24610 and MALG_RS19625 and MALG_RS19535 and MALG_RS23865 and MALG_RS23875 and MALG_RS21550 and MALG_RS19480 and MALG_RS00335 and MALG_RS23755 and MALG_RS23870 and MALG_RS21545 and MALG_RS19530 and MALG_RS19490.
- H2O [cytosol] + ATP [cytosol] + L-Aspartate [extracellular space] -> ADP [cytosol] + Phosphate [cytosol] + L-Aspartate [cytosol] + H+ [cytosol]. ATP phosphohydrolase (polar-amino-acid-importing) (EC 3.6.3.21), encoded by MALG_RS05710 and MALG_RS19860 and MALG_RS02375 and MALG_RS05705.
- H2O [cytosol] + ATP [cytosol] + Maltose [extracellular space] -> ADP [cytosol] + Phosphate [cytosol] + H+ [cytosol] + Maltose [cytosol]. Maltose-ABC transport (EC 3.6.3.18, 3.6.3.19, 3.A.1.1.-), encoded by (MALG_RS03990 and MALG_RS19535 and MALG_RS21550 and MALG_RS00335 and MALG_RS23755) or MALG_RS03975 or (MALG_RS19160 and MALG_RS21540 and MALG_RS24610 and MALG_RS19625 and MALG_RS23865 and MALG_RS23875 and MALG_RS19480 and MALG_RS23870 and MALG_RS21545 and MALG_RS19530 and MALG_RS19490).
- H+ [extracellular space] + Acetoacetate [extracellular space] <-> H+ [cytosol] + Acetoacetate [cytosol]. acetoacetate transport via proton symport, encoded by MALG_RS19790.
- H+ [extracellular space] + Butyrate [extracellular space] <-> H+ [cytosol] + Butyrate [cytosol]. Butyrate transport via proton symport, reversible, encoded by MALG_RS19790.
- H2O [cytosol] + ATP [cytosol] + L-Glutamate [extracellular space] -> ADP [cytosol] + Phosphate [cytosol] + L-Glutamate [cytosol] + H+ [cytosol]. ATP phosphohydrolase (polar-amino-acid-importing) (EC 3.6.3.21), encoded by MALG_RS05710 and MALG_RS19860 and MALG_RS02375 and MALG_RS05705.
- H2O [cytosol] + ATP [cytosol] + Isethionate [extracellular space] -> ADP [cytosol] + Phosphate [cytosol] + H+ [cytosol] + Isethionate [cytosol]. Isethionate transport via ABC system, encoded by MALG_RS04635.
- H2O [cytosol] + ATP [cytosol] + butanesulfonate [extracellular space] -> ADP [cytosol] + Phosphate [cytosol] + H+ [cytosol] + butanesulfonate [cytosol]. butanesulfonate transport via ABC system, encoded by MALG_RS04635.
- H2O [cytosol] + ATP [cytosol] + BET [extracellular space] -> ADP [cytosol] + Phosphate [cytosol] + H+ [cytosol] + BET [cytosol]. Glycine betaine transport via ABC system (EC 3.A.1.12.-), encoded by (MALG_RS04345 and MALG_RS20735) or (MALG_RS04330 and MALG_RS20740).
- H2O [cytosol] + ATP [cytosol] + L-Proline [extracellular space] -> ADP [cytosol] + Phosphate [cytosol] + H+ [cytosol] + L-Proline [cytosol]. nonpolar-amino-acid-transporting ATPase (EC 3.6.3.22), encoded by (MALG_RS04345 and MALG_RS20735) or (MALG_RS04330 and MALG_RS20740).
- H2O [cytosol] + ATP [cytosol] + D-Ribose [extracellular space] -> ADP [cytosol] + Phosphate [cytosol] + H+ [cytosol] + D-Ribose [cytosol]. monosaccharide-transporting ATPase (EC 3.6.3.17), encoded by MALG_RS19905 and MALG_RS01195 and MALG_RS19455 and MALG_RS19460 and MALG_RS21190 and MALG_RS19910 and MALG_RS21195 and MALG_RS16660 and MALG_RS21200 and MALG_RS19450.
- H2O [cytosol] + ATP [cytosol] + Sulfoacetate [extracellular space] -> ADP [cytosol] + Phosphate [cytosol] + H+ [cytosol] + Sulfoacetate [cytosol]. sulfoacetate transport via ABC system, encoded by MALG_RS04635.
- H2O [cytosol] + ATP [cytosol] + Maltohexaose [extracellular space] -> ADP [cytosol] + Phosphate [cytosol] + H+ [cytosol] + Maltohexaose [cytosol]. maltohexaose transport via ABC system, encoded by (MALG_RS21540 and MALG_RS23870) or (MALG_RS19160 and MALG_RS23875 and MALG_RS21545 and MALG_RS19530 and MALG_RS19490) or (MALG_RS03990 and MALG_RS19535 and MALG_RS21550 and MALG_RS00335 and MALG_RS23755) or (MALG_RS19625 and MALG_RS23865 and MALG_RS24610 and MALG_RS19480).
- H2O [cytosol] + ATP [cytosol] + L-Isoleucine [extracellular space] -> ADP [cytosol] + Phosphate [cytosol] + H+ [cytosol] + L-Isoleucine [cytosol]. nonpolar-amino-acid-transporting ATPase (EC 3.6.3.22), encoded by (MALG_RS18505 and MALG_RS08635 and MALG_RS18565 and MALG_RS13010 and MALG_RS24125 and MALG_RS01435) or (MALG_RS24145 and MALG_RS08645) or (MALG_RS08625 and MALG_RS00475 and MALG_RS01445 and MALG_RS18930 and MALG_RS18495 and MALG_RS13000 and MALG_RS11820 and MALG_RS24135) or (MALG_RS00490 and MALG_RS13015 and MALG_RS18480 and MALG_RS08640) or (MALG_RS24140 and MALG_RS08630 and MALG_RS13005 and MALG_RS01440 and MALG_RS18935 and MALG_RS18490).
- H2O [cytosol] + ATP [cytosol] + methanesulfonate [extracellular space] -> ADP [cytosol] + Phosphate [cytosol] + H+ [cytosol] + methanesulfonate [cytosol]. methanesulfonate transport via ABC system, encoded by MALG_RS04635.
- H2O [cytosol] + ATP [cytosol] + L-Valine [extracellular space] -> ADP [cytosol] + Phosphate [cytosol] + H+ [cytosol] + L-Valine [cytosol]. nonpolar-amino-acid-transporting ATPase (EC 3.6.3.22), encoded by (MALG_RS18505 and MALG_RS08635 and MALG_RS18565 and MALG_RS13010 and MALG_RS24125 and MALG_RS01435) or (MALG_RS24145 and MALG_RS08645) or (MALG_RS00475 and MALG_RS08625 and MALG_RS01445 and MALG_RS18930 and MALG_RS18495 and MALG_RS13000 and MALG_RS11820 and MALG_RS24135) or (MALG_RS00490 and MALG_RS13015 and MALG_RS18480 and MALG_RS08640) or (MALG_RS08630 and MALG_RS24140 and MALG_RS13005 and MALG_RS01440 and MALG_RS18935 and MALG_RS18490).
- H2O [cytosol] + ATP [cytosol] + Thiamin [extracellular space] -> ADP [cytosol] + Phosphate [cytosol] + H+ [cytosol] + Thiamin [cytosol]. thiamine transport via ABC system (EC 7.6.2.p), encoded by MALG_RS14975 and MALG_RS14980 and MALG_RS14985.
- H2O [cytosol] + ATP [cytosol] + D-Glucose [extracellular space] -> ADP [cytosol] + Phosphate [cytosol] + D-Glucose [cytosol] + H+ [cytosol]. D-Glucose-ABC transport (EC 7.5.2.-), encoded by MALG_RS03975.